SRR9275434.asm1 (Gibbons-Lab/2021_microbiome_course_data): Secondary transporters
Organism: an organism or community that the file does not name
6 reactions and 5 genes.
The model file names no subsystems; reactions are grouped by the subsystem or pathway that their identifiers have in BiGG, VMH, KEGG or MetaCyc, so a group may be only a fragment of its pathway.

1. ABG4t2
   4-aminobenzoate-glutamate [extracellular space] + H+ [extracellular space] => 4-aminobenzoate-glutamate [cytosol] + H+ [cytosol]
   Genes: k141_17_226

2. CAt6
   Calcium [cytosol] + Sodium [extracellular space] <=> Calcium [extracellular space] + Sodium [cytosol]
   Genes: k141_77_25

3. GALt2_3
   Beta D-Galactose [extracellular space] + H+ [extracellular space] => Beta D-Galactose [cytosol] + H+ [cytosol]

4. NAt6
   H+ [extracellular space] + Sodium [extracellular space] => H+ [cytosol] + Sodium [cytosol]
   Genes: k141_17_161 or k141_32_47

5. D sorbitol transport in via proton symport
   H+ [extracellular space] + D-Sorbitol [extracellular space] => H+ [cytosol] + D-Sorbitol [cytosol]

6. Major Facilitator(MFS) TCDB:2.A.1.14.6
   Sodium [extracellular space] + Phosphate [extracellular space] => Sodium [cytosol] + Phosphate [cytosol]
   Genes: k141_62_129

Genes: k141_17_226, k141_77_25, k141_17_161, k141_32_47, k141_62_129